519441.6 (emmamglass/PATHGENN): Pentose and glucuronate interconversions
Organism: Streptobacillus moniliformis DSM 12112
9 reactions and 9 genes.
The model file names no subsystems; reactions are grouped by the subsystem or pathway that their identifiers have in BiGG, VMH, KEGG or MetaCyc, so a group may be only a fragment of its pathway.
Identifiers like smf:Smon_1320 are KEGG genes, often of other species, which seem to stand in for this genome's matching genes.

reaction | equation | compartment | EC | gene rule | PMID
Ribulose Phosphate 3 Epimerase | L-ribulose-5-phosphate <-> L-Xylulose 5-phosphate | cytosol | 5.-.-.-, 5.1.3.1, 5.1.3.22 | smf:Smon_1320 | -
L-ribulose-5-phosphate 4-epimerase | L-ribulose-5-phosphate <-> D-Xylulose5-phosphate | cytosol | 5.1.3.4 | smf:Smon_1319 | -
5-Dehydro-4-deoxy-D-glucuronate ketol-isomerase | 5-Dehydro-4-deoxy-D-glucuronate <-> 2,5-Diketo-3-deoxy-D-gluconate | cytosol | 5.3.1.17 | smf:Smon_0119 | -
2-Dehydro-3-deoxy-D-gluconate:NAD+ 5-oxidoreductase | 2-keto-3-deoxygluconate + NAD <-> 2,5-Diketo-3-deoxy-D-gluconate + NADH + H+ | cytosol | 1.1.1.125, 1.1.1.127 | ssif:AL483_12155 or smf:Smon_0118 | -
D-Galacturonate aldose-ketose-isomerase | galacturonate <-> D-Tagaturonate | cytosol | 5.3.1.12 | smf:Smon_1307 | -
GALU | UTP + Glucose-1-phosphate <-> PPi + UDP-glucose | cytosol | 2.7.7.9 | smf:Smon_0734 | -
D-mannonate hydro-lyase | D-Mannonate -> H2O + 2-keto-3-deoxygluconate | cytosol | 4.2.1.8 | smf:Smon_1306 | -
beta-D-glucuronoside glucuronosohydrolase | Glucuronide + H2O <-> Alcohol + beta-D-Glucuronic acid | cytosol | 3.2.1.31 | smf:Smon_1310 | -
D-glucuronate aldose-ketose-isomerase | beta-D-Glucuronic acid <-> D-Fructuronate | cytosol | 5.3.1.12 | smf:Smon_1307 | -